Transport, extracellular in Homo sapiens (part 10 of 22)
Subsystem of matlab (sysbiolux/ISB705MetabolicNetworkModeling), a genome-scale metabolic model of Homo sapiens. It holds 2652 reactions and 291 genes.

1108. Na+/K+ Exchanging ATPase (NaKt), EC 3.6.3.9
   H2O [cytosol] + ATP [cytosol] + Sodium [cytosol] + Potassium [extracellular space] => H+ [cytosol] + ADP [cytosol] + Orthophosphate [cytosol] + Sodium [extracellular space] + Potassium [cytosol]
   Genes: (ATP1B1 and ATP1A3) or (ATP1A2 and ATP1B4) or (ATP1B3 and ATP1A1) or (ATP1B1 and ATP1A4) or (ATP1B2 and ATP1A3) or (ATP1B2 and ATP1A1) or (ATP1B2 and ATP1A2) or (ATP1B1 and ATP1A1) or (ATP1B4 and ATP1A1) or (ATP1A4 and ATP1B4) or (ATP1B1 and ATP1A2)
   Evidence: PMID 10456317, 8833915, 9159180
   Note: AMF TDV (8/25/2005, stoichiometry changed)

1109. Glutamate Transport via Na, H Symport And K Antiport (GLUt6)
   H+ [extracellular space] + 3 Sodium [extracellular space] + Potassium [cytosol] + L-Glutamate [extracellular space] => H+ [cytosol] + 3 Sodium [cytosol] + L-Glutamate [cytosol] + Potassium [extracellular space]
   Genes: SLC1A6 or SLC1A1 or SLC1A3 or SLC1A2 or SLC1A7
   Evidence: PMID 14530974
   Note: SAB  see Kanai and Hediger 2003

1110. L-Cystine/L-Glutamate Exchanger (CYSTGLUex)
   L-Glutamate [cytosol] + L-Cystine [extracellular space] => L-Cystine [cytosol] + L-Glutamate [extracellular space]
   Genes: SLC7A11 and SLC3A2
   Evidence: PMID 14770310
   Note: SAB  see PMID 14770310

1111. Major Facilitator (Mfs) Tcdb:2.A.18.6.3 (r1144)
   Sodium [extracellular space] + L-Glutamate [extracellular space] => Sodium [cytosol] + L-Glutamate [cytosol]
   Genes: SLC38A3
   Evidence: PMID 10823827

1112. L-Glutamate Secretion via Secretory Vesicle (ATP Driven) (GLUVESSEC), EC 3.6.3.21
   H2O [cytosol] + ATP [cytosol] + L-Glutamate [cytosol] => H+ [cytosol] + ADP [cytosol] + Orthophosphate [cytosol] + L-Glutamate [extracellular space]
   Genes: SLC17A6 or SLC17A8 or SLC17A7
   Evidence: PMID 11432869, 12811560, 15383652
   Note: SAB This reaction represents the ATP driven secretion of glu from the cell.  It leaves out the vesicle because a compartment is not available for that. ATP demand is not known stoichiometrically.

1113. Glutamate Intake by System Asct-1 Transporter (GLUPROASCT1)
   Sodium [extracellular space] + L-Glutamate [extracellular space] + L-Proline [cytosol] => Sodium [cytosol] + L-Glutamate [cytosol] + L-Proline [extracellular space]
   Genes: SLC1A4
   Evidence: PMID 14502423, 11824937
   Note: ASCT-1 transport system operates at the basolateral surface, acts as an amino acid exchanger. Preferred substrates are small neutral amino acids, however shown to have transport proline and hydroxy-proline. At acidic ph also transports aspartate and glutamate. the ASCT-1 operates in a similar mechanism as ASCT-2.

1114. Orotate-Glutamate Antiport (OROTGLUt)
   L-Glutamate [cytosol] + Orotate [extracellular space] <=> L-Glutamate [extracellular space] + Orotate [cytosol]
   Genes: SLC22A7

1115. Glutamate Transport by B0At3 (GLUB0AT3tc)
   Sodium [extracellular space] + Chloride [extracellular space] + L-Glutamate [extracellular space] => Sodium [cytosol] + L-Glutamate [cytosol] + Chloride [cytosol]
   Genes: SLC6A18 and CLTRN

1116. Postulated Transport Reaction (r0839)
   Orotate [extracellular space] <=> Orotate [cytosol]
   Evidence: PMID 7419607

1117. Transport of L-Proline by the Apical Imino Amino Acid Transporters (PROIMINOtc)
   2 Sodium [extracellular space] + Chloride [extracellular space] + L-Proline [extracellular space] => 2 Sodium [cytosol] + Chloride [cytosol] + L-Proline [cytosol]
   Genes: SLC6A20 and CLTRN
   Evidence: PMID 19657969, 15632147, 18195088, 18400692, 16052352
   Note: IMINO transporter is suggested to be a candidate for iminoglycinuria (PMID: 16052352). Associted with collectrin in kidney.

1118. Transport of Proline via Pat4 (PROPAT4te)
   L-Proline [extracellular space] <=> L-Proline [cytosol]
   Genes: SLC36A4

1119. L-ProlineNAD+ 5-Oxidoreductase (PRO1x), EC 1.5.1.2
   NAD+ + L-Proline => 2 H+ + NADH + 1-Pyrroline-5-Carboxylate  (cytosol)
   Genes: PRODH2
   Evidence: PMID 11458019

1120. L-Proline Reversible Transport via Proton Symport (PROt2r)
   H+ [extracellular space] + L-Proline [extracellular space] <=> H+ [cytosol] + L-Proline [cytosol]
   Genes: SLC36A2 or SLC36A1
   Evidence: PMID 11390972, 11959859

1121. HMR 9617 (HMR_9617)
   Sodium [extracellular space] + Chloride [extracellular space] + L-Proline [extracellular space] => Sodium [cytosol] + Chloride [cytosol] + L-Proline [cytosol]
   Genes: SLC6A7

1122. Na+/Ca2+-K+ Antiport (NCKt)
   4 Sodium [cytosol] + Potassium [extracellular space] + Calcium [extracellular space] <=> 4 Sodium [extracellular space] + Potassium [cytosol] + Calcium [cytosol]
   Genes: SLC24A4 or SLC24A3 or SLC24A1 or SLC24A4 or SLC24A2 or SLC24A4
   Evidence: PMID 10484410, 10662833, 11294880, 12379639, 14770312, 9478004

1123. Ca ATPase (CAATPS), EC 3.6.3.6
   H2O [cytosol] + ATP [cytosol] + Calcium [cytosol] => ADP [cytosol] + Orthophosphate [cytosol] + H+ [extracellular space] + Calcium [extracellular space]
   Genes: ATP2B3 or ATP2B2 or ATP2B1 or ATP2B4
   Evidence: PMID 7876199, 8396145
   Note: plasma membrane version (SR and ER versions also exist) stoichiometry actually varies (number of Ca/ATP transported). See PMID: 7876199 NJ

1124. Calcium / Sodium Antiporter (1:3), Reversible (CAt7r), EC 3.6.3.6
   3 Sodium [extracellular space] + Calcium [cytosol] <=> 3 Sodium [cytosol] + Calcium [extracellular space]
   Genes: SLC8A3 or SLC8A3 or SLC8A3 or SLC8A1 or SLC8A3 or SLC8A3 or SLC8A2 or SLC8A3
   Evidence: PMID 12406570, 2484986

1125. Na+/Ca2+-NH4+ Antiport (NCNt)
   4 Sodium [cytosol] + Ammonium [extracellular space] + Calcium [extracellular space] <=> Ammonium [cytosol] + 4 Sodium [extracellular space] + Calcium [cytosol]
   Genes: SLC24A1 or SLC24A2
   Evidence: PMID 10484410, 10662833, 11294880, 12379639, 14770312, 9478004

1126. Transport of Homocarnosine (HMCARNt)
   H+ [extracellular space] + Calcium [cytosol] + Homocarnosine [cytosol] <=> H+ [cytosol] + Calcium [extracellular space] + Homocarnosine [extracellular space]
   Evidence: PMID 24514908
   Note: Here, we compare and contrast canonical membrane transport with a novel type of Ca(2+)-H+ coupling within cytoplasm, which produces uphill Ca2+ transport energized by spatial H+ ion gradients, and can result in the cytoplasmic compartmentalization of Ca2+ without requiring a partitioning membrane. The mechanism, demonstrated in mammalian myocytes, relies on diffusible cytoplasmic buffers, such as carnosine, homocarnosine and ATP, to which Ca2+ and H+ ions bind in an apparently competitive manner. These buffer molecules can actively recruit Ca2+ to acidic microdomains, in exchange for the movem

1127. Calcium (Ca+2) Transport via Diffusion (Extracellular to Cytosol) (CA2t), EC 3.6.3.8
   Calcium [extracellular space] <=> Calcium [cytosol]
   Evidence: PMID 21749716
   Note: taken from RBC model

1128. Seratonin Reversible Transport in via Sodium Symport/Potassium Antiport (1:2) (SRTNt6_2_r)
   2 Sodium [extracellular space] + 2 Potassium [cytosol] + Serotonin [extracellular space] <=> 2 Sodium [cytosol] + Serotonin [cytosol] + 2 Potassium [extracellular space]
   Genes: SLC6A4
   Evidence: PMID 12719981

1129. K Transport (KHte)
   H+ [cytosol] + Potassium [extracellular space] <=> H+ [extracellular space] + Potassium [cytosol]

1130. Transport of Potassium (r1492)
   Potassium [cytosol] => Potassium [extracellular space]
   Genes: (KCNJ8 and ABCC8) or (KCNJ8 and ABCC9) or (KCNJ11 and ABCC8) or (KCNJ11 and ABCC9)
   Evidence: PMID 8584017

1131. Serotonin Uniport (SRTNtu)
   Serotonin [extracellular space] <=> Serotonin [cytosol]
   Genes: SLC22A1 or SLC22A2 or SLC22A2
   Evidence: PMID 12883891
   Note: SAB electrogenic, Na indepdendent & rev NJ

1132. Serotonin Transport by Ent4 (SRTNENT4tc)
   H+ [extracellular space] + Serotonin [extracellular space] <=> H+ [cytosol] + Serotonin [cytosol]
   Genes: SLC29A4

1133. Major Facilitator (Mfs) Tcdb:2.A.18.6.3 (r1143)
   Sodium [extracellular space] + L-Aspartate [extracellular space] => Sodium [cytosol] + L-Aspartate [cytosol]
   Genes: SLC38A3
   Evidence: PMID 10823827

1134. Transport of L-Methionine by Atb0 Transporter (METATB0tc)
   2 Sodium [extracellular space] + Chloride [extracellular space] + L-Methionine [extracellular space] => 2 Sodium [cytosol] + L-Methionine [cytosol] + Chloride [cytosol]
   Genes: SLC6A14
   Evidence: PMID 18195088
   Note: ATB0 is both sodium and chloride coupled, with reaction stoichiometry 2Na+:1cl:1amino acid. The transporter is localted in the intestine, has a broad substrate specificity (both neutral and cationic amino acids), but is not involved in the transport of aspartate, glutamate and proline (PMID:18195088).

1135. Methionine Transport by B0At3 (METB0AT3tc)
   Sodium [extracellular space] + Chloride [extracellular space] + L-Methionine [extracellular space] => Sodium [cytosol] + L-Methionine [cytosol] + Chloride [cytosol]
   Genes: SLC6A18 and CLTRN

1136. Major Facilitator (Mfs) Tcdb:2.A.1.44.1 (r2535)
   L-Homoserine [extracellular space] <=> L-Homoserine [cytosol]
   Genes: SLC43A1
   Evidence: PMID 10049700, 10574970, 11389679, 11557028, 11564694, 12824232, 12930836, 14574404, 16288981, 911815

1137. Glycine Transport by B0At3 (GLYB0AT3tc)
   Sodium [extracellular space] + Glycine [extracellular space] + Chloride [extracellular space] => Sodium [cytosol] + Glycine [cytosol] + Chloride [cytosol]
   Genes: SLC6A18 and CLTRN

1138. Transport of L-Glutamine by Atb0 Transporter (GLNATB0tc)
   2 Sodium [extracellular space] + L-Glutamine [extracellular space] + Chloride [extracellular space] => 2 Sodium [cytosol] + L-Glutamine [cytosol] + Chloride [cytosol]
   Genes: SLC6A14
   Evidence: PMID 18195088
   Note: ATB0 is both sodium and chloride coupled, with reaction stoichiometry 2Na+:1cl:1amino acid. The transporter is localted in the intestine, has a broad substrate specificity (both neutral and cationic amino acids), but is not involved in the transport of aspartate, glutamate and proline (PMID:18195088).

1139. Glutamine Transport by B0At3 (GLNB0AT3tc)
   Sodium [extracellular space] + L-Glutamine [extracellular space] + Chloride [extracellular space] => Sodium [cytosol] + L-Glutamine [cytosol] + Chloride [cytosol]
   Genes: SLC6A18 and CLTRN

1140. Transport of L-Glutamine  via Sodium Symport, Reversible (GLNt4)
   Sodium [extracellular space] + L-Glutamine [extracellular space] => Sodium [cytosol] + L-Glutamine [cytosol]
   Genes: SLC38A1 or SLC6A14 or SLC38A2 or SLC38A4 or (SLC6A19 and CLTRN) or (SLC6A19 and ACE2)
   Evidence: PMID 10747860, 10891391, 10930503, 11325958, 11342143, 11414754

1141. Transport of L-Cysteine by Atb0 Transporter (CYSATB0tc)
   2 Sodium [extracellular space] + L-Cysteine [extracellular space] + Chloride [extracellular space] => 2 Sodium [cytosol] + L-Cysteine [cytosol] + Chloride [cytosol]
   Genes: SLC6A14
   Evidence: PMID 18195088
   Note: ATB0 is both sodium and chloride coupled, with reaction stoichiometry 2Na+:1cl:1amino acid. The transporter is localted in the intestine, has a broad substrate specificity (both neutral and cationic amino acids), but is not involved in the transport of aspartate, glutamate and proline (PMID:18195088).

1142. Cysteine Transport by B0At3 (CYSB0AT3tc)
   Sodium [extracellular space] + L-Cysteine [extracellular space] + Chloride [extracellular space] => Sodium [cytosol] + L-Cysteine [cytosol] + Chloride [cytosol]
   Genes: SLC6A18 and CLTRN

1143. Transport of L-Asparagine by Atb0 Transporter (ASNATB0tc)
   2 Sodium [extracellular space] + L-Asparagine [extracellular space] + Chloride [extracellular space] => 2 Sodium [cytosol] + L-Asparagine [cytosol] + Chloride [cytosol]
   Genes: SLC6A14
   Evidence: PMID 18195088
   Note: ATB0 is both sodium and chloride coupled, with reaction stoichiometry 2Na+:1cl:1amino acid. The transporter is localted in the intestine, has a broad substrate specificity (both neutral and cationic amino acids), but is not involved in the transport of aspartate, glutamate and proline (PMID:18195088).

1144. Asparagine Transport by B0At3 (ASNB0AT3tc)
   Sodium [extracellular space] + L-Asparagine [extracellular space] + Chloride [extracellular space] => Sodium [cytosol] + L-Asparagine [cytosol] + Chloride [cytosol]
   Genes: SLC6A18 and CLTRN

1145. Transport of L-Alanine by Atb0 Transporter (ALAATB0tc)
   2 Sodium [extracellular space] + L-Alanine [extracellular space] + Chloride [extracellular space] => 2 Sodium [cytosol] + L-Alanine [cytosol] + Chloride [cytosol]
   Genes: SLC6A14
   Evidence: PMID 18195088
   Note: ATB0 is both sodium and chloride coupled, with reaction stoichiometry 2Na+:1cl:1amino acid. The transporter is localted in the intestine, has a broad substrate specificity (both neutral and cationic amino acids), but is not involved in the transport of aspartate, glutamate and proline (PMID:18195088).

1146. Alanine Transport by B0At3 (ALAB0AT3tc)
   Sodium [extracellular space] + L-Alanine [extracellular space] + Chloride [extracellular space] => Sodium [cytosol] + L-Alanine [cytosol] + Chloride [cytosol]
   Genes: SLC6A18 and CLTRN

1147. HMR 9605 (HMR_9605)
   H+ [cytosol] + Sodium [extracellular space] + L-Alanine [extracellular space] => H+ [extracellular space] + Sodium [cytosol] + L-Alanine [cytosol]
   Genes: SLC38A5

1148. Transport of Beta Alanine by Beta Transport System (BALABETAtc)
   2 Sodium [extracellular space] + Beta-Alanine [extracellular space] + Chloride [extracellular space] => 2 Sodium [cytosol] + Beta-Alanine [cytosol] + Chloride [cytosol]
   Genes: SLC6A6
   Evidence: PMID 19074966, 2206910, 1324004, 16956961, 15166008, 18195088
   Note: beta transporter system requires chloride ions for optimal uptake of amino acids into the cells. Expressed on both apical and basolateral membranes of renal cells. Transports taurine and beta alanine. (PMID: 18195088)

1149. B-Alanine Secretion via Secretory Vesicle (ATP Driven) (BALAVECSEC), EC 2.3.1.65
   H2O [cytosol] + ATP [cytosol] + Beta-Alanine [cytosol] => H+ [cytosol] + ADP [cytosol] + Orthophosphate [cytosol] + Beta-Alanine [extracellular space]
   Genes: SLC32A1
   Evidence: PMID 12750892, 15383652
   Note: SAB This reaction represents the ATP driven secretion of glu from the cell.  It leaves out the vesicle because a compartment is not available for that. ATP demand is not known for sure stoichiometrically, but 1:1 H coupling ratio is assumed, which could translate to 3 b-ala/ATP.

1150. Amino Acid Transporter Atb0+ Facilitated Diffusion (r0899)
   Beta-Alanine [cytosol] <=> Beta-Alanine [extracellular space]
   Evidence: PMID 10721894, 11787643, 12269802, 12504794, 16955229, 17401668, 18599538, 3132542, 487087, 551321, 6418146, 7731061, 8010975, 8382624, 8654117, 8899554, 911815, 917262

1151. Transport of Beta Alanine by Pat1 in Renal And Intestinal Cells (BALAPAT1tc)
   H+ [extracellular space] + Beta-Alanine [extracellular space] => H+ [cytosol] + Beta-Alanine [cytosol]
   Genes: SLC36A1
   Evidence: PMID 17123464, 18400692, 15345686, 18195088
   Note: PAT1 proton-amino acid co-transporter with 1:1 stoichiometry, does not discriminate between L and D isomers, located on the apical membrane of kidney and intestine (PMID: 18400692, PMID: 18195088).

1152. HMR 9602 (HMR_9602)
   3 Sodium [extracellular space] + Beta-Alanine [extracellular space] + 2 Chloride [extracellular space] => 3 Sodium [cytosol] + Beta-Alanine [cytosol] + 2 Chloride [cytosol]
   Genes: SLC6A12

1153. Transport of Taurine by Beta Transport System (TAUBETAtc)
   2 Sodium [extracellular space] + Chloride [extracellular space] + Taurine [extracellular space] => 2 Sodium [cytosol] + Chloride [cytosol] + Taurine [cytosol]
   Genes: SLC6A6
   Evidence: PMID 19074966, 2206910, 1324004, 16956961, 15166008, 18195088
   Note: beta transporter system requires chloride ions for optimal uptake of amino acids into the cells. Expressed on both apical and basolateral membranes of renal cells. Transports taurine and beta alanine. (PMID: 18195088)

1154. Taurine Transport (Sodium Symport) (2:1) (TAURt4_2_r)
   2 Sodium [extracellular space] + Taurine [extracellular space] <=> 2 Sodium [cytosol] + Taurine [cytosol]
   Genes: SLC6A6
   Evidence: PMID 12719981

1155. Secretion of Taurine (TAURCHAe)
   Taurine [cytosol] => Taurine [extracellular space]
   Evidence: PMID 14992263
   Note: taurine is an osmolyte that aids in osmoregulation. Reactive oxygen species (ROS) and eicosanoids activate tyrosine-kinase cascade, resulting in activation of volume sensitive taurine channel. Further ROS causes membrane permeabilization that results in taruine loss.

1156. Transport of Taurine by Pat1 (TAUPAT1c)
   H+ [extracellular space] + Taurine [extracellular space] => H+ [cytosol] + Taurine [cytosol]
   Genes: SLC36A1
   Evidence: PMID 19074966, 18195088, 18400692, 15345686, 17123464
   Note: PAT2 is strongly expressed in heart and lung and more weakly in kidney and muscle (PMID:18400692). PAT2 doest not strongly discriminate between L and D isomers (PMID: 18400692). PAT1 proton-amino acid co-transporter with 1:1 stoichiometry, does not discriminate between L and D isomers, located on the apical membrane of kidney and intestine (PMID: 18400692, PMID: 18195088).

1157. Transport of Guanidinoacetic Acid (GUDACtr)
   2 Sodium [extracellular space] + Chloride [extracellular space] + Guanidinoacetic Acid [extracellular space] => 2 Sodium [cytosol] + Chloride [cytosol] + Guanidinoacetic Acid [cytosol]

1158. Transport of Guanidinoacetic Acid (GUDACtr2)
   Guanidinoacetic Acid [extracellular space] <=> Guanidinoacetic Acid [cytosol]

1159. Carnitine Transport by Atb0 (CRNATBtc)
   2 Sodium [extracellular space] + Chloride [extracellular space] + L-Carnitine [extracellular space] => 2 Sodium [cytosol] + L-Carnitine [cytosol] + Chloride [cytosol]
   Genes: SLC6A14

1160. L-Carnitine Reversible Transport (CRNt)
   L-Carnitine [extracellular space] <=> L-Carnitine [cytosol]
   Genes: SLC22A5
   Evidence: PMID 12827517, 12883891, 9933568

1161. L-Carnitine Outward Transport (H+ Antiport) (CRNtHa)
   H+ [extracellular space] + L-Carnitine [cytosol] => H+ [cytosol] + L-Carnitine [extracellular space]
   Genes: SLC22A4
   Evidence: PMID 12883891
   Note: SAB H+ stoichiometry unknown

1162. L-Carnitine Inward Transport by Na+ Symport (CRNtuNa)
   Sodium [extracellular space] + L-Carnitine [extracellular space] => Sodium [cytosol] + L-Carnitine [cytosol]
   Genes: SLC22A5
   Evidence: PMID 12883891

1163. Transport of Hexadecenoate (N-C16:1) via Carnitine Antiport (r2514e)
   L-Carnitine [extracellular space] + Hexadecenoate (N-C16:1) [cytosol] <=> L-Carnitine [cytosol] + Hexadecenoate (N-C16:1) [extracellular space]
   Evidence: PMID 22041191
   Note: taken from adipocyte model

1164. Fatty Acid Transport via Diffusion (HDCEAtr)
   Hexadecenoate (N-C16:1) [extracellular space] <=> Hexadecenoate (N-C16:1) [cytosol]
   Genes: SLC27A2
   Evidence: PMID 11788354, 12864740

1165. ATP-Binding Cassette (ABC) Tcdb:3.A.1.211.1 (r1523)
   H2O [cytosol] + ATP [cytosol] + Hexadecenoate (N-C16:1) [cytosol] => H+ [cytosol] + ADP [cytosol] + Orthophosphate [cytosol] + Hexadecenoate (N-C16:1) [extracellular space]
   Genes: ABCA1
   Evidence: PMID 16858612

1166. HMR 0016 (HMR_0016)
   0.0008 Adrenic Acid + 0.0051 Arachidonate + 0.0009 Arachidic Acid + 0.0009 Docosapentaenoic Acid + 0.0012 Cervonic Acid, C22:6 N-3 + 0.0001 (4Z,7Z,10Z,13Z,16Z)-Docosa-4,7,10,13,16-Pentaenoic Acid + 0.0021 Dihomo-Gamma-Linolenate + 0.0004 Omega-3-Arachidonic Acid + 0.0001 (9E)-Octadecenoic Acid + 0.2478 Hexadecanoate (N-C16:0) + 0.0395 Hexadecenoate (N-C16:1) + 0.0001 Cerotic Acid + 0.0001 Margaric Acid + 0.0001 Lignocerate + 0.0001 Linoelaidic Acid (All Trans C18:2) + 0.1573 Linoleate + 0.0073 Alpha-Linolenate + 0.0005 Gamma-Linolenate + 0.0001 Nervonic Acid + 0.0613 Octadecanoate (N-C18:0) + 0.383 Octadecenoate (N-C18:1) + 0.0039 Pentadecanoic Acid + 0.0001 Stearidonic Acid C18:4, N-3 + 0.0001 6Z,9Z,12Z,15Z,18Z,21Z-Tetracosahexaenoic Acid + 0.0001 9Z,12Z,15Z,18Z,21Z-Tetracosapentaenoic Acid + 0.0001 6Z,9Z,12Z,15Z,18Z-Tetracosapentaenoic Acid + 0.0001 9Z,12Z,15Z,18Z-Tetracosatetraenoic Acid + 0.0009 Timnodonic Acid C20:5, N-3 + 0.035 Tetradecanoic Acid + 0.0204 Vaccenic Acid + 0.0002 13-Docosenoate + 0.0002 Docosanoic Acid + 0.0046 11-Cis-Eicosenoate + 0.0023 9E-Tetradecenoic Acid (N-C14:1) + 0.0061 Dodecanoic Acid + 0.0001 10Z-Heptadecenoic Acid + 0.0023 11Z,14Z-Eicosadienoic Acid + 0.0003 11Z,14Z,17Z-Eicosatrienoic Acid + 0.0002 13Z-Eicosenoic Acid + 0.003 13Z-Octadecenoic Acid + 0.0001 13Z,16Z-Docosadienoic Acid + 0.0001 7Z-Octadecenoic Acid + 0.0004 7Z-Tetradecenoic Acid + 0.0001 10Z,13Z,16Z,19Z-Docosatetraenoic Acid + 0.0001 10Z,13Z,16Z-Docosatriynoic Acid + 0.0001 12Z,15Z,18Z,21Z-Tetracosatetraenoic Acid + 0.0001 13Z,16Z,19Z-Docosatrienoic Acid + 0.0045 7Z-Hexadecenoic Acid + 0.0002 8Z,11Z-Eicosadienoic Acid + 0.001 9Z-Eicosenoic Acid + 0.0037 9Z-Heptadecenoic Acid + 0.0001 11Z-Docosenoic Acid + 0.0001 Heneicosanoic Acid + 0.0001 5Z,8Z,11Z-Eicosatrienoic Acid + 0.0001 Nonadecanoic Acid + 0.0001 5Z-Tetradecenoic Acid + 0.0001 Tricosanoic Acid + 0.0001 Tridecanoic Acid + 0.0001 17Z-Hexacosenoic Acid => Nefa-Blood-Pool-Out  (extracellular space)

1167. HMR_6533
   2 Chloride [extracellular space] + Hydroxide Ion [cytosol] => 2 Chloride [cytosol] + Hydroxide Ion [extracellular space]
   Genes: SLC26A6

1168. Hydroxyprogesterone Transport, Antiport (APRGSTRNt1e)
   (20S)-20-Hydroxypregn-4-En-3-One [extracellular space] + Hydroxide Ion [cytosol] <=> (20S)-20-Hydroxypregn-4-En-3-One [cytosol] + Hydroxide Ion [extracellular space]
   Genes: SLC19A1
   Evidence: PMID 17687501
   Note: These results suggest that progesterone inhibits reduced folate carrier (RFC). In conclusion, our results show that progesterone, a sterol produced by the placenta, inhibits both folic acid (FA) uptake and efflux in BeWo cells and primary cultured human trophoblasts.

1169. HMR_7977
   (20S)-20-Hydroxypregn-4-En-3-One [cytosol] <=> (20S)-20-Hydroxypregn-4-En-3-One [extracellular space]

1170. Hydroxyprogesterone Transport, Active (APRGSTRNABCt)
   H2O [cytosol] + ATP [cytosol] + Sodium [extracellular space] + (20S)-20-Hydroxypregn-4-En-3-One [extracellular space] => H+ [cytosol] + ADP [cytosol] + Orthophosphate [cytosol] + Sodium [cytosol] + (20S)-20-Hydroxypregn-4-En-3-One [cytosol]
   Evidence: PMID 14980004

1171. Transport of Trans-4-Coumarate, Extracellular (T4HCINNMte)
   Trans-4-Coumarate [cytosol] + Hydroxide Ion [extracellular space] <=> Hydroxide Ion [cytosol] + Trans-4-Coumarate [extracellular space]
   Genes: SLC22A11
   Evidence: PMID 21538853, 17229912

1172. Transport by Rfc into Extracellular Space (MLTHFte2)
   Hydroxide Ion [cytosol] + 5,10-Methylenetetrahydrofolate [extracellular space] <=> 5,10-Methylenetetrahydrofolate [cytosol] + Hydroxide Ion [extracellular space]
   Genes: SLC19A1 or SLC19A1
   Evidence: PMID 12852262
   Note: added folate transporter

1173. Transport by ABCa11 into Extracellular Space (MLTHFte1)
   H2O [cytosol] + ATP [cytosol] + 5,10-Methylenetetrahydrofolate [cytosol] => H+ [cytosol] + ADP [cytosol] + Orthophosphate [cytosol] + 5,10-Methylenetetrahydrofolate [extracellular space]
   Genes: ABCC11 or ABCC1 or ABCC2 or ABCB4 or ABCC4 or ABCC5 or ABCG2
   Evidence: PMID 21568705
   Note: added folate transporter

1174. Transport by Pcet into Extracellular Space (MLTHFte)
   H+ [extracellular space] + 5,10-Methylenetetrahydrofolate [extracellular space] => H+ [cytosol] + 5,10-Methylenetetrahydrofolate [cytosol]
   Genes: SLC46A1
   Evidence: PMID 24653705, 23609145
   Note: Tests different folic acid deriviatives for rescue potential, however only 5-methyltetrahydrofolic acid not the actual metabolite.

1175. Transport by Folr into Extracellular Space (MLTHFte3), EC 3.6.3.44
   5,10-Methylenetetrahydrofolate [extracellular space] => 5,10-Methylenetetrahydrofolate [cytosol]
   Genes: FOLR1 or FOLR2 or FOLR3
   Evidence: PMID 21568705
   Note: added folate transporter

1176. HMR_6534
   2 Bicarbonate [cytosol] + Chloride [extracellular space] => 2 Bicarbonate [extracellular space] + Chloride [cytosol]
   Genes: SLC26A8 or SLC26A7 or SLC26A2 or SLC26A9

1177. HMR 9603 (HMR_9603)
   3 Sodium [extracellular space] + 2 Chloride [extracellular space] + Glycine Betaine [extracellular space] => 3 Sodium [cytosol] + Glycine Betaine [cytosol] + 2 Chloride [cytosol]
   Genes: SLC6A12

1178. Betaine Transport (Sodium Symport) (2:1) (GLYBt4_2_r)
   2 Sodium [extracellular space] + Glycine Betaine [extracellular space] <=> 2 Sodium [cytosol] + Glycine Betaine [cytosol]
   Genes: SLC6A12
   Evidence: PMID 12719981

1179. HMR 9613 (HMR_9613)
   2 Sodium [extracellular space] + 4-Aminobutanoate [extracellular space] + Chloride [extracellular space] => 2 Sodium [cytosol] + 4-Aminobutanoate [cytosol] + Chloride [cytosol]
   Genes: SLC6A13 or SLC6A11 or SLC6A1

1180. HMR 9620 (HMR_9620)
   Sodium [extracellular space] + Choline [extracellular space] + Chloride [extracellular space] => Sodium [cytosol] + Choline [cytosol] + Chloride [cytosol]
   Genes: SLC5A7

1181. Choline, Sodium Symport (CHOLt4)
   Sodium [extracellular space] + Choline [extracellular space] <=> Sodium [cytosol] + Choline [cytosol]
   Genes: SLC5A7
   Evidence: PMID 11027560, 11068039, 12675135

1182. Choline Uniport (CHOLtu)
   Choline [extracellular space] <=> Choline [cytosol]
   Genes: SLC22A2 or SLC22A5 or SLC22A2
   Evidence: PMID 12883891
   Note: SAB electrogenic, Na indepdendent & rev

1183. Butyrate Transport by Smct1 (BUTSMCT1)
   Sodium [extracellular space] + Butyrate [extracellular space] <=> Sodium [cytosol] + Butyrate [cytosol]
   Genes: SLC5A8

1184. Butyrate Transport via Proton Symport, Reversible (BUTt2r)
   H+ [extracellular space] + Butyrate [extracellular space] <=> H+ [cytosol] + Butyrate [cytosol]
   Genes: SLC16A1
   Evidence: PMID 10510291, 11827462, 12739169, 7835905, 8476015, 9508842, 9649795, 9824713

1185. HMR_0155
   Butyrate [extracellular space] <=> Butyrate [cytosol]
   Genes: SLC27A6 or FABP3 or SLC27A1 or CD36 or SLC27A3 or FABP2 or FABP1 or FABP7 or FABP5 or SLC27A4 or FABP6 or FABP4 or FABP12 or FABP9

1186. Organic Anion Transporter 5 Utilized Transport (r2368)
   Prostaglandin H2 [extracellular space] <=> Prostaglandin H2 [cytosol]
   Genes: SLC22A10
   Evidence: PMID 11023036, 12739169, 12856180, 12883891, 1554704, 18021224, 4553030, 793184, 8725559, 8781017

1187. Prostaglandin Uniport (PROSTGF2t)
   Prostaglandin F2Alpha [extracellular space] <=> Prostaglandin F2Alpha [cytosol]
   Genes: SLC22A2 or SLC22A2 or SLC22A1
   Evidence: PMID 12827517, 12883891, 9187257
   Note: electrogenic, Na indepdendent & rev NJ

1188. Resistance-Nodulation-Cell Division (Rnd) Tcdb:2.A.60.1.5 (r2288)
   Bicarbonate [cytosol] + 1-(S-Glutathionyl)-2,4-Dinitrobenzene [cytosol] + Prostaglandin-E3 [extracellular space] => Bicarbonate [extracellular space] + 1-(S-Glutathionyl)-2,4-Dinitrobenzene [extracellular space] + Prostaglandin-E3 [cytosol]
   Genes: SLCO1B1
   Evidence: PMID 11076396, 14579113

1189. Resistance-Nodulation-Cell Division (Rnd) Tcdb:2.A.60.1.5 (r2289)
   Bicarbonate [cytosol] + S-Glutathionyl-Ethacrynic-Acid [cytosol] + Prostaglandin-E3 [extracellular space] => Bicarbonate [extracellular space] + S-Glutathionyl-Ethacrynic-Acid [extracellular space] + Prostaglandin-E3 [cytosol]
   Genes: SLCO1B1
   Evidence: PMID 11076396, 14579113

1190. Prostaglandine E1 Transport (ATP-Dependent) (PROSTGE1t3), EC 2.8.2.2
   H2O [cytosol] + ATP [cytosol] + Prostaglandin E1 [cytosol] => H+ [cytosol] + ADP [cytosol] + Orthophosphate [cytosol] + Prostaglandin E1 [extracellular space]
   Genes: ABCC4
   Evidence: PMID 11447229, 12637526, 12835412

1191. Resistance-Nodulation-Cell Division (Rnd) Tcdb:2.A.60.1.5 (r2284)
   Bicarbonate [cytosol] + Prostaglandin E1 [extracellular space] + Glutathionyl-Leuc4 [cytosol] => Bicarbonate [extracellular space] + Prostaglandin E1 [cytosol] + Glutathionyl-Leuc4 [extracellular space]
   Genes: SLCO1B1
   Evidence: PMID 11076396, 14579113

1192. Organic Anion Transporter 5 Utilized Transport (r2363)
   Prostaglandin E1 [extracellular space] <=> Prostaglandin E1 [cytosol]
   Genes: SLC22A10
   Evidence: PMID 11023036, 12739169, 12856180, 12883891, 1554704, 18021224, 4553030, 793184, 8725559, 8781017

1193. Resistance-Nodulation-Cell Division (Rnd) Tcdb:2.A.60.1.5 (r2285)
   Bicarbonate [cytosol] + Prostaglandin E1 [extracellular space] + 1-(S-Glutathionyl)-2,4-Dinitrobenzene [cytosol] => Bicarbonate [extracellular space] + Prostaglandin E1 [cytosol] + 1-(S-Glutathionyl)-2,4-Dinitrobenzene [extracellular space]
   Genes: SLCO1B1
   Evidence: PMID 11076396, 14579113

1194. Resistance-Nodulation-Cell Division (Rnd) Tcdb:2.A.60.1.5 (r2286)
   Bicarbonate [cytosol] + Prostaglandin E1 [extracellular space] + S-Glutathionyl-Ethacrynic-Acid [cytosol] => Bicarbonate [extracellular space] + Prostaglandin E1 [cytosol] + S-Glutathionyl-Ethacrynic-Acid [extracellular space]
   Genes: SLCO1B1
   Evidence: PMID 11076396, 14579113

1195. Resistance-Nodulation-Cell Division (Rnd) Tcdb:2.A.60.1.5 (r2261)
   Bicarbonate [cytosol] + 1-(S-Glutathionyl)-2,4-Dinitrobenzene [cytosol] + Prostaglandin-A2 [extracellular space] => Bicarbonate [extracellular space] + 1-(S-Glutathionyl)-2,4-Dinitrobenzene [extracellular space] + Prostaglandin-A2 [cytosol]
   Genes: SLCO1B1
   Evidence: PMID 11076396, 14579113

1196. Resistance-Nodulation-Cell Division (Rnd) Tcdb:2.A.60.1.5 (r2262)
   Bicarbonate [cytosol] + S-Glutathionyl-Ethacrynic-Acid [cytosol] + Prostaglandin-A2 [extracellular space] => Bicarbonate [extracellular space] + S-Glutathionyl-Ethacrynic-Acid [extracellular space] + Prostaglandin-A2 [cytosol]
   Genes: SLCO1B1
   Evidence: PMID 11076396, 14579113

1197. Arachidonate (N-C18:1) Transport by FATP (ARACHDFATPtc)
   ATP [cytosol] + CoA [cytosol] + Arachidonate [extracellular space] => AMP [cytosol] + Diphosphate [cytosol] + Arachidonoyl Coenzyme A [cytosol]
   Genes: SLC27A1 or SLC27A4

1198. Resistance-Nodulation-Cell Division (Rnd) Tcdb:2.A.60.1.5 (r2235)
   Bicarbonate [cytosol] + Leukotriene D4 [extracellular space] + S-Glutathionyl-Ethacrynic-Acid [cytosol] => Bicarbonate [extracellular space] + Leukotriene D4 [cytosol] + S-Glutathionyl-Ethacrynic-Acid [extracellular space]
   Genes: SLCO1B1
   Evidence: PMID 11076396, 14579113

1199. Transport of Leukotriene D4 (LEUKTRD4t)
   Leukotriene D4 [extracellular space] <=> Leukotriene D4 [cytosol]
   Evidence: PMID 10358072, 12507753, 9334206

1200. Resistance-Nodulation-Cell Division (Rnd) Tcdb:2.A.60.1.5 (r2238)
   Bicarbonate [cytosol] + S-Glutathionyl-Ethacrynic-Acid [cytosol] + W-Hydroxyl Arachidonic Acid [extracellular space] => Bicarbonate [extracellular space] + S-Glutathionyl-Ethacrynic-Acid [extracellular space] + W-Hydroxyl Arachidonic Acid [cytosol]
   Genes: SLCO1B1
   Evidence: PMID 11076396, 14579113

1201. Organic Anion Transporter 5 Utilized Transport (r2346)
   W-Hydroxyl Arachidonic Acid [extracellular space] <=> W-Hydroxyl Arachidonic Acid [cytosol]
   Genes: SLC22A10
   Evidence: PMID 11023036, 12739169, 12856180, 12883891, 1554704, 18021224, 4553030, 793184, 8725559, 8781017

1202. Transport of W-Hydroxyl Arachidonic Acid, Active Transport (WHARACHDt)
   H2O [cytosol] + ATP [cytosol] + W-Hydroxyl Arachidonic Acid [cytosol] => H+ [cytosol] + ADP [cytosol] + Orthophosphate [cytosol] + W-Hydroxyl Arachidonic Acid [extracellular space]
   Evidence: PMID 24653705, 9831619, 5555776, 23104810
   Note: energy required for efflux of long chain fatty acids. We surmised that E. coli already possesses the ability to secrete FFA via native drug efflux pumps or other transport machinery and sought to identify the genes responsible in this study such that they could be overexpressed to allow improved production of FFA.

1203. Resistance-Nodulation-Cell Division (Rnd) Tcdb:2.A.60.1.5 (r2236)
   Bicarbonate [cytosol] + Glutathionyl-Leuc4 [cytosol] + W-Hydroxyl Arachidonic Acid [extracellular space] => Bicarbonate [extracellular space] + Glutathionyl-Leuc4 [extracellular space] + W-Hydroxyl Arachidonic Acid [cytosol]
   Genes: SLCO1B1
   Evidence: PMID 11076396, 14579113

1204. Resistance-Nodulation-Cell Division (Rnd) Tcdb:2.A.60.1.5 (r2237)
   Bicarbonate [cytosol] + 1-(S-Glutathionyl)-2,4-Dinitrobenzene [cytosol] + W-Hydroxyl Arachidonic Acid [extracellular space] => Bicarbonate [extracellular space] + 1-(S-Glutathionyl)-2,4-Dinitrobenzene [extracellular space] + W-Hydroxyl Arachidonic Acid [cytosol]
   Genes: SLCO1B1
   Evidence: PMID 11076396, 14579113

1205. Resistance-Nodulation-Cell Division (Rnd) Tcdb:2.A.60.1.5 (r2241)
   Bicarbonate [cytosol] + S-Glutathionyl-Ethacrynic-Acid [cytosol] + 9S,11,15S-Trihydroxy-Thromboxa-5Z,13E-Dien-1-Oic Acid [extracellular space] => Bicarbonate [extracellular space] + S-Glutathionyl-Ethacrynic-Acid [extracellular space] + 9S,11,15S-Trihydroxy-Thromboxa-5Z,13E-Dien-1-Oic Acid [cytosol]
   Genes: SLCO1B1
   Evidence: PMID 11076396, 14579113

1206. Resistance-Nodulation-Cell Division (Rnd) Tcdb:2.A.60.1.5 (r2244)
   Bicarbonate [cytosol] + Leukotriene A4 [extracellular space] + S-Glutathionyl-Ethacrynic-Acid [cytosol] => Bicarbonate [extracellular space] + Leukotriene A4 [cytosol] + S-Glutathionyl-Ethacrynic-Acid [extracellular space]
   Genes: SLCO1B1
   Evidence: PMID 11076396, 14579113

1207. Transport of Leukotriene A4 (LEUKTRA4t)
   Leukotriene A4 [extracellular space] <=> Leukotriene A4 [cytosol]
   Genes: SLC22A10
   Evidence: PMID 15987839, 9927705

1208. Resistance-Nodulation-Cell Division (Rnd) Tcdb:2.A.60.1.5 (r2247)
   Bicarbonate [cytosol] + Leukotriene B4 [extracellular space] + S-Glutathionyl-Ethacrynic-Acid [cytosol] => Bicarbonate [extracellular space] + Leukotriene B4 [cytosol] + S-Glutathionyl-Ethacrynic-Acid [extracellular space]
   Genes: SLCO1B1
   Evidence: PMID 11076396, 14579113

1209. Transport of Leukotriene B4 (LEUKTRB4t)
   Leukotriene B4 [extracellular space] <=> Leukotriene B4 [cytosol]
   Genes: SLC22A10

1210. Resistance-Nodulation-Cell Division (Rnd) Tcdb:2.A.60.1.5 (r2250)
   Bicarbonate [cytosol] + Leukotriene E4 [extracellular space] + S-Glutathionyl-Ethacrynic-Acid [cytosol] => Bicarbonate [extracellular space] + Leukotriene E4 [cytosol] + S-Glutathionyl-Ethacrynic-Acid [extracellular space]
   Genes: SLCO1B1
   Evidence: PMID 11076396, 14579113

1211. Transport of Leukotriene E4 (LEUKTRE4t)
   Leukotriene E4 [extracellular space] <=> Leukotriene E4 [cytosol]
   Genes: SLC22A10

1212. Resistance-Nodulation-Cell Division (Rnd) Tcdb:2.A.60.1.5 (r2253)
   Bicarbonate [cytosol] + Leukotriene F4 [extracellular space] + S-Glutathionyl-Ethacrynic-Acid [cytosol] => Bicarbonate [extracellular space] + Leukotriene F4 [cytosol] + S-Glutathionyl-Ethacrynic-Acid [extracellular space]
   Genes: SLCO1B1
   Evidence: PMID 11076396, 14579113

1213. Transport of Leukotriene F4 (LEUKTRF4t)
   Leukotriene F4 [extracellular space] <=> Leukotriene F4 [cytosol]
   Genes: SLC22A10

1214. Resistance-Nodulation-Cell Division (Rnd) Tcdb:2.A.60.1.5 (r2256)
   Bicarbonate [cytosol] + Mono(Glucosyluronic Acid)Bilirubin [extracellular space] + S-Glutathionyl-Ethacrynic-Acid [cytosol] => Bicarbonate [extracellular space] + Mono(Glucosyluronic Acid)Bilirubin [cytosol] + S-Glutathionyl-Ethacrynic-Acid [extracellular space]
   Genes: SLCO1B1
   Evidence: PMID 11076396, 14579113

1215. Resistance-Nodulation-Cell Division (Rnd) Tcdb:2.A.60.1.5 (r2259)
   Bicarbonate [cytosol] + S-Glutathionyl-Ethacrynic-Acid [cytosol] + Prostaglandin-A1 [extracellular space] => Bicarbonate [extracellular space] + S-Glutathionyl-Ethacrynic-Acid [extracellular space] + Prostaglandin-A1 [cytosol]
   Genes: SLCO1B1
   Evidence: PMID 11076396, 14579113

1216. Resistance-Nodulation-Cell Division (Rnd) Tcdb:2.A.60.1.5 (r2265)
   Bicarbonate [cytosol] + S-Glutathionyl-Ethacrynic-Acid [cytosol] + Prostaglandin-B1 [extracellular space] => Bicarbonate [extracellular space] + S-Glutathionyl-Ethacrynic-Acid [extracellular space] + Prostaglandin-B1 [cytosol]
   Genes: SLCO1B1
   Evidence: PMID 11076396, 14579113

1217. Resistance-Nodulation-Cell Division (Rnd) Tcdb:2.A.60.1.5 (r2268)
   Bicarbonate [cytosol] + S-Glutathionyl-Ethacrynic-Acid [cytosol] + Prostaglandin-B2 [extracellular space] => Bicarbonate [extracellular space] + S-Glutathionyl-Ethacrynic-Acid [extracellular space] + Prostaglandin-B2 [cytosol]
   Genes: SLCO1B1
   Evidence: PMID 11076396, 14579113

1218. Resistance-Nodulation-Cell Division (Rnd) Tcdb:2.A.60.1.5 (r2271)
   Bicarbonate [cytosol] + S-Glutathionyl-Ethacrynic-Acid [cytosol] + Prostaglandin-C1 [extracellular space] => Bicarbonate [extracellular space] + S-Glutathionyl-Ethacrynic-Acid [extracellular space] + Prostaglandin-C1 [cytosol]
   Genes: SLCO1B1
   Evidence: PMID 11076396, 14579113

1219. Resistance-Nodulation-Cell Division (Rnd) Tcdb:2.A.60.1.5 (r2274)
   Bicarbonate [cytosol] + S-Glutathionyl-Ethacrynic-Acid [cytosol] + Prostaglandin-C2 [extracellular space] => Bicarbonate [extracellular space] + S-Glutathionyl-Ethacrynic-Acid [extracellular space] + Prostaglandin-C2 [cytosol]
   Genes: SLCO1B1
   Evidence: PMID 11076396, 14579113

1220. Resistance-Nodulation-Cell Division (Rnd) Tcdb:2.A.60.1.5 (r2277)
   Bicarbonate [cytosol] + S-Glutathionyl-Ethacrynic-Acid [cytosol] + Prostaglandin-D1 [extracellular space] => Bicarbonate [extracellular space] + S-Glutathionyl-Ethacrynic-Acid [extracellular space] + Prostaglandin-D1 [cytosol]
   Genes: SLCO1B1
   Evidence: PMID 11076396, 14579113

1221. Resistance-Nodulation-Cell Division (Rnd) Tcdb:2.A.60.1.5 (r2280)
   Bicarbonate [cytosol] + Prostaglandin D2 [extracellular space] + S-Glutathionyl-Ethacrynic-Acid [cytosol] => Bicarbonate [extracellular space] + Prostaglandin D2 [cytosol] + S-Glutathionyl-Ethacrynic-Acid [extracellular space]
   Genes: SLCO1B1
   Evidence: PMID 11076396, 14579113